Cardiolipin Biosynthesis CL(13:0/a-15:0/i-16:0/i-22:0) (SMP0196667)

Organism: Homo sapiens
Category: Metabolite Pathway / Metabolic

Reactions among these elements:
1. Dihydroxyacetone phosphate + NADH => Glycerol 3-phosphate + NAD; catalysed by Glycerol-3-phosphate dehydrogenase [NAD(+)], cytoplasmic (GPD1)

Proteins:
Glycerol-3-phosphate dehydrogenase [NAD(+)], cytoplasmic (GPD1, P21695); 1-Acyl-sn-glycerol-3-phosphate acyltransferase epsilon (AGPAT5, Q9NUQ2); Phosphatidate cytidylyltransferase 2 (CDS2, O95674); CDP-diacylglycerol--glycerol-3-phosphate 3-phosphatidyltransferase, mitochondrial (PGS1, Q32NB8); Phosphatidylglycerophosphatase and protein-tyrosine phosphatase 1 (PTPMT1, Q8WUK0); Cardiolipin synthase (CRLS1, Q9UJA2); Glycerol-3-phosphate acyltransferase

Genes in the diagram:
GPAM

Metabolites:
Anteisopentadecanoyl-CoA; CDP-DG(i-16:0/i-22:0); Coenzyme A; Cytidine monophosphate; Cytidine triphosphate; Dihydroxyacetone phosphate; Glycerol 3-phosphate; Hydrogen Ion; NAD; NADH; PG(16:0/16:0); Phosphate; Pyrophosphate; Tridecanoyl-CoA; Water

Summary:
Cardiolipin (CL) is an important component of the inner mitochondrial membrane where it constitutes about 20% of the total lipid composition. It is essential for the optimal function of numerous enzymes that are involved in mitochondrial energy metabolism (Wikipedia). Cardiolipin biosynthesis occurs mainly in the mitochondria, but there also exists an alternative synthesis route for CDP-diacylglycerol that takes place in the endoplasmic reticulum. This second route may supplement this pathway. All membrane-localized enzymes are coloured dark green in the image. First, dihydroxyacetone phosphate (or glycerone phosphate) from glycolysis is used by the cytosolic enzyme glycerol-3-phosphate dehydrogenase [NAD(+)] to synthesize sn-glycerol 3-phosphate. Second, the mitochondrial outer membrane enzyme glycerol-3-phosphate acyltransferase esterifies an acyl-group to the sn-1 position of sn-glycerol 3-phosphate to form 1-acyl-sn-glycerol 3-phosphate (lysophosphatidic acid or LPA). Third, the enzyme 1-acyl-sn-glycerol-3-phosphate acyltransferase converts LPA into phosphatidic acid (PA or 1,2-diacyl-sn-glycerol 3-phosphate) by esterifying an acyl-group to the sn-2 position of the glycerol backbone. PA is then transferred to the inner mitochondrial membrane to continue cardiolipin synthesis. Fourth, magnesium-dependent phosphatidate cytidylyltransferase catalyzes the conversion of PA into CDP-diacylglycerol. Fifth, CDP-diacylglycerol--glycerol-3-phosphate 3-phosphatidyltransferase synthesizes phosphatidylglycerophosphate (PGP). Sixth, phosphatidylglycerophosphatase and protein-tyrosine phosphatase dephosphorylates PGP to form phosphatidylglycerol (PG). Last, cardiolipin synthase catalyzes the synthesis of cardiolipin by transferring a phosphatidyl group from a second CDP-diacylglycerol to PG. It requires a divalent metal cation cofactor.

References:
PMID 16678169, PMID 21173190, PMID 22409430, PMID 18238778, PMID 16460752, PMID 24549054, PMID 7772607, PMID 14702039, PMID 17974005